S72_minglc_871_04-11-2021 (andreas-wagner-uzh/community-assembly-2022): Exchange and demand reactions
Organism: an organism or community that the file does not name
314 reactions.

Boundary reactions, extracellular space, leaves the system: g3ps; Glucuronate; kdo2-lipid iva; D-Lactate; progly; 3'-CMP; octanoate; Succinate; Pyruvate; Acetaldehyde; malttr; hacolipa; acolipa; glyc3p; ttdca; din; udpacgal; gtp; for; chol; 3amp; glcr; no; 3gmp; gal; idon-L; fald; 3ump; tyr-L; trp-L; D-Malate; acmum; tyrp; tre; adn; cit; csn; fuc-L; arab-L; pppn; ins; udpgal; g3pi; galctn-L; dca; tma; butso3; so2; ddca; cgly; LalaDgluMdapDala; manglyc; adocbl; malthx; ala-L; gly; gthrd; fecrm; xyl-D; fe3; maltpt; no3; so3; cys-D; melib; lipa_cold; skm; feenter; asn-L; cytd; xylu-L; fe3dhbzs; feoxam; udpg; oxam; ptrc; thm; dgmp; ac; peamn; duri; cpgn; 4hba; acac; cys-L; uacgam; gmp; glyc; 3hcinnm; gam6p; his-L; eca4colipa; h2o2; etoh; gua; ade; ump; 23cump; sulfac; rib-D; acgam; 12ppd-R; nac; xmp; 12ppd-S; cbl1; 3hpppn; colipa; 4-hydroxy-5-methyl-3(2H)-furanone; gam; cpgn-un; metsox-S-L; dump; ser-D; cu; 2,5-Diaminopentanoate; tmao; thrp; halipa; fruur; gln-L; glyb; no2; 23cgmp; pro-L; acnam; hdca; n2o; lys-L; akg; hxan; frulys; ile-L; uri; mso3; pacald; lipa; lac-L; man6p; 23dappa; 26dap-M; glyald; taur; 23ccmp; enlipa; pnto-R; dimp; fe3hox; dtmp; glyc2p.
Boundary reactions, extracellular space, leaves the system: gdp; psclys; 2ddglcn; dms; nmn; ppt; mnl; Sorbitol; 5dglcn; alltn; acser; 34dhpac; hxa; tym; tartr-L; inost; g3pg; 14glucan; alaala; but; cmp; ppa; enter; ser-L; f6p; galct-D; anhgm; xtsn; etha; aacald; asp-L; ura; dAMP; fe3dcit; 4abut; metsox-R-L; rmn; 15dap; xan; dopa; glyclt; 23camp; fru; ocdcea; ocdca; galur; pser-L; dcyt; thr-L; hdcea; malt; fe3hox-un; tcynt; gal1p; hom-L; met-D; indole; r5p; g1p; dha; thym; g3pc; sucr; ttdcea; dgsn; lyx-L; acgam1p; orot; galctn-D; cyan; met-L; ppal; cynt; thymd; dad-2; isetac; Fumarate; tsul; leu-L; ethso3; h2s; LalaDgluMdap; gal-bD; ascb-L; pheme; imp; val-L; gsn; ala-B; glu-L; arg-L; dmso; all-D; amp; minohp; urea; acmana; arbtn; arbtn; g3pe; h2; dcmp; fecrm-un; Glycerate; 5'-deoxyribose; acgal; feoxam-un; galt; maltttr; lcts; agm; ala-D; glcn; mmet; spmd; glcur1p; udpglcur; g6p; acgal1p; phe-L; man; mal-L; 4hoxpacd; 3-Hydroxypropanoate; C01013; 5-Methylthio-D-ribose; C03089; L-alanine-D-glutamate; L-alanine-L-glutamate; Arbutin; C06186; Aerobactin; Biotin; C00120; N,N'-diacetylchitobiose; C01674; Core oligosaccharide lipid A diphosphate; fe3hox-un; feoxam-un; L-Galactonate; C15930; Lipoate; C00725; Methanol; C00132; metsox_S__L_e; L-Methionine Sulfoxide; Pyridoxamine; C00534; Pyridoxal; C00250; Pyridoxine; C00314; Quinate; C00296; D-tartrate; C02107.
Boundary reactions, extracellular space, both ways: mg2; o2; cu2; so4; glc-D; pi; h2o; ca2; co2; mobd; Chloride; fe2; mn2; ni2; zn2; cobalt2; k; h; nh4; Chloride; C00698.
Boundary reactions, cytosol, leaves the system: amob.